One subsystem of Gut microbiome atlas model msp_0934, a genome-scale metabolic model of Bacteroides salanitronis (metagenomic species pangenome msp_0934): 19 reactions.
The model file names no subsystems; reactions are grouped by the subsystem or pathway that their identifiers have in BiGG, VMH, KEGG or MetaCyc, so a group may be only a fragment of its pathway.

reaction | equation | compartment | EC | gene rule | PMID
ATP:L-aspartate 4-phosphotransferase | ATP + L-Aspartate + H+ ⇌ ADP + 4-Phospho-L-aspartate | cytosol | 2.7.2.4 | - | -
L-Aspartate-4-semialdehyde:NADP+ oxidoreductase (phosphorylating) | NADP + Phosphate + L-Aspartate4-semialdehyde ⇌ NADPH + 4-Phospho-L-aspartate | cytosol | 1.2.1.11 | - | -
L-O-Phosphoserine phosphohydrolase | H2O + phosphoserine → Phosphate + L-Serine + H+ | cytosol | 3.1.3.3 | - | -
L-serine ammonia-lyase | L-Serine → NH3 + Pyruvate | cytosol | 4.2.1.13, 4.3.1.15, 4.3.1.17, 4.3.1.19 | - | -
L-Serine:pyruvate aminotransferase | Pyruvate + L-Serine ⇌ L-Alanine + Hydroxypyruvate | cytosol | 2.6.1.51 | - | -
L-Serine:glyoxylate aminotransferase | Glyoxalate + L-Serine ⇌ Glycine + Hydroxypyruvate | cytosol | 2.6.1.45 | - | -
L-Threonine acetaldehyde-lyase | Glycine + Acetaldehyde → L-Threonine | cytosol | 4.1.2.5 | - | -
5,10-Methylenetetrahydrofolate:glycine hydroxymethyltransferase | H2O + Glycine + 5-10-Methylenetetrahydrofolate ⇌ L-Serine + Tetrahydrofolate | cytosol | 2.1.2.1 | - | -
L-Serine hydro-lyase (adding indoleglycerol-phosphate) | L-Serine + Indoleglycerol phosphate → H2O + L-Tryptophan + Glyceraldehyde3-phosphate | cytosol | 4.2.1.20 | - | -
CDPdiacylglycerol:L-serine 3-O-phosphatidyltransferase | L-Serine + CDP-diacylglycerol → CMP + H+ + ps_BS | cytosol | 2.7.8.8 | - | -
S-aminomethyldihydrolipoylprotein:(6S)-tetrahydrofolate | Tetrahydrofolate + S-Aminomethyldihydrolipoylprotein ⇌ NH3 + 5-10-Methylenetetrahydrofolate + Dihydrolipolprotein | cytosol | 2.1.2.10 | - | -
dihydrolipoylprotein:NAD+ oxidoreductase | NAD + Dihydrolipolprotein ⇌ NADH + H+ + Lipoylprotein | cytosol | 1.8.1.4 | - | -
glycine:lipoylprotein oxidoreductase (decarboxylating and | Glycine + H+ + Lipoylprotein → CO2 + S-Aminomethyldihydrolipoylprotein | cytosol | 1.4.4.2 | - | -
L-Homoserine:NAD+ oxidoreductase | NADH + H+ + L-Aspartate4-semialdehyde → NAD + L-Homoserine | cytosol | 1.1.1.3 | - | -
L-Homoserine:NADP+ oxidoreductase | NADPH + H+ + L-Aspartate4-semialdehyde → NADP + L-Homoserine | cytosol | 1.1.1.3 | - | -
L-Allothreonine acetaldehyde-lyase | L-Allothreonine → Glycine + Acetaldehyde | cytosol | 4.1.2.5 | - | -
3-Phosphoserine:2-oxoglutarate aminotransferase | 2-Oxoglutarate + phosphoserine ⇌ L-Glutamate + 3-Phosphonooxypyruvate | cytosol | 2.6.1.52 | - | -
L-2,4-diaminobutyrate:2-oxoglutarate 4-aminotransferase | L-Glutamate + L-Aspartate4-semialdehyde ⇌ 2-Oxoglutarate + L-2,4-Diaminobutyrate | cytosol | 2.6.1.76 | - | -
L-2,4-diaminobutanoate carboxy-lyase | H+ + L-2,4-Diaminobutyrate → CO2 + 1,3-Propanediamine | cytosol | 4.1.1.86 | - | -

Subsystem: Glycine, serine and threonine metabolism